One subsystem of Lactobacillus plantarum EGD-AQ4 (Tjmoutinho/Lactobacillus), a genome-scale metabolic model of Lactiplantibacillus plantarum EGD-AQ4: 21 reactions and 40 genes.
The model file names no subsystems; reactions are grouped by the subsystem or pathway that their identifiers have in BiGG, VMH, KEGG or MetaCyc, so a group may be only a fragment of its pathway.

reaction | equation | compartment | EC | gene rule | PMID
ATP:oxaloacetate carboxy-lyase (transphosphorylating;phosphoenolpyruvate-forming) | ATP + Oxaloacetate → ADP + CO2 + Phosphoenolpyruvate | cytosol | 4.1.1.49 | 1382301_._3_._peg_._1076 | -
ITP:oxaloacetate carboxy-lyase (adding ITP; phosphoenolpyruvate-forming) | Oxaloacetate + ITP ⇌ CO2 + Phosphoenolpyruvate + IDP | cytosol | 4.1.1.32 | 1382301_._3_._peg_._272 | -
ATP:pyruvate 2-O-phosphotransferase | ATP + Pyruvate ⇌ ADP + Phosphoenolpyruvate + H+ | cytosol | 2.7.1.40 | 1382301_._3_._peg_._530 | -
2-phospho-D-glycerate hydro-lyase (phosphoenolpyruvate-forming) | 2-Phospho-D-glycerate ⇌ H2O + Phosphoenolpyruvate | cytosol | 4.2.1.11 | 1382301_._3_._peg_._1733 or 1382301_._3_._peg_._110 | -
Salicin 6-phosphate glucohydrolase | H2O + Salicin-6P → beta-D-Glucose 6-phosphate + Saligenin | cytosol | 3.2.1.86 | (1382301_._3_._peg_._1287 or 1382301_._3_._peg_._1392 or 1382301_._3_._peg_._2105 or 1382301_._3_._peg_._2106 or 1382301_._3_._peg_._2710 or 1382301_._3_._peg_._2714 or 1382301_._3_._peg_._740) or (1382301_._3_._peg_._1287 or 1382301_._3_._peg_._1392 or 1382301_._3_._peg_._2105 or 1382301_._3_._peg_._2106 or 1382301_._3_._peg_._2710 or 1382301_._3_._peg_._2714 or 1382301_._3_._peg_._740) | -
beta-D-Glucose 6-phosphate ketol-isomerase | beta-D-Glucose 6-phosphate ⇌ D-fructose-6-phosphate | cytosol | 5.3.1.9 | 1382301_._3_._peg_._3087 | -
ATP:beta-D-glucose 6-phosphotransferase | ATP + beta-D-Glucose ⇌ ADP + H+ + beta-D-Glucose 6-phosphate | cytosol | 2.7.1.1, 2.7.1.2 | 1382301_._3_._peg_._235 | -
alpha-D-Glucose 6-phosphate ketol-isomerase | D-glucose-6-phosphate ⇌ beta-D-Glucose 6-phosphate | cytosol | 5.1.3.15, 5.3.1.9 | 1382301_._3_._peg_._3087 | -
D-Glyceraldehyde-3-phosphate:NAD+ oxidoreductase(phosphorylating) | NAD + Phosphate + Glyceraldehyde3-phosphate ⇌ NADH + H+ + 1,3-Bisphospho-D-glycerate | cytosol | 1.2.1.12, 1.2.1.59 | 1382301_._3_._peg_._1736 | -
ATP:3-phospho-D-glycerate 1-phosphotransferase | ATP + 3-Phosphoglycerate ⇌ ADP + 1,3-Bisphospho-D-glycerate | cytosol | 2.7.2.3 | 1382301_._3_._peg_._1735 | -
GTP:oxaloacetate carboxy-lyase (adding GTP;phosphoenolpyruvate-forming) | Oxaloacetate + GTP → CO2 + GDP + Phosphoenolpyruvate | cytosol | 4.1.1.32 | 1382301_._3_._peg_._272 | -
(S)-Lactate:NAD+ oxidoreductase | NAD + L-Lactate ⇌ NADH + Pyruvate + H+ | cytosol | 1.1.1.27 | (1382301_._3_._peg_._1622 or 1382301_._3_._peg_._1782 or 1382301_._3_._peg_._2348 or 1382301_._3_._peg_._2782 or 1382301_._3_._peg_._3028) or (1382301_._3_._peg_._1622 or 1382301_._3_._peg_._1782 or 1382301_._3_._peg_._2348 or 1382301_._3_._peg_._2782 or 1382301_._3_._peg_._3028) | -
pyruvate:thiamin diphosphate acetaldehydetransferase (decarboxylating) | Pyruvate + TPP + H+ → CO2 + 2-Hydroxyethyl-ThPP | cytosol | 1.2.4.1, 2.2.1.6, 4.1.1.1 | 1382301_._3_._peg_._2427 or (1382301_._3_._peg_._2549 and 1382301_._3_._peg_._2550) | -
2-(alpha-Hydroxyethyl)thiamine diphosphate:lipoamide | Lipoamide + 2-Hydroxyethyl-ThPP ⇌ TPP + S-Acetyldihydrolipoamide | cytosol | 1.2.4.1 | 1382301_._3_._peg_._2549 and 1382301_._3_._peg_._2550 | -
acetyl-CoA:enzyme N6-(dihydrolipoyl)lysine S-acetyltransferase | Acetyl-CoA + Dihydrolipoamide ⇌ CoA + S-Acetyldihydrolipoamide | cytosol | 2.3.1.12 | 1382301_._3_._peg_._2548 | -
D-glyceraldehyde-3-phosphate aldose-ketose-isomerase | Glyceraldehyde3-phosphate ⇌ Glycerone-phosphate | cytosol | 5.3.1.1 | 1382301_._3_._peg_._1734 | -
Arbutin 6-phosphate glucohydrolase | H2O + Arbutin-6P → Quinol + beta-D-Glucose 6-phosphate | cytosol | 3.2.1.86 | (1382301_._3_._peg_._1287 or 1382301_._3_._peg_._1392 or 1382301_._3_._peg_._2105 or 1382301_._3_._peg_._2106 or 1382301_._3_._peg_._2710 or 1382301_._3_._peg_._2714 or 1382301_._3_._peg_._740) or (1382301_._3_._peg_._1287 or 1382301_._3_._peg_._1392 or 1382301_._3_._peg_._2105 or 1382301_._3_._peg_._2106 or 1382301_._3_._peg_._2710 or 1382301_._3_._peg_._2714 or 1382301_._3_._peg_._740) | -
2-Phospho-D-glycerate 2,3-phosphomutase | 2-Phospho-D-glycerate ⇌ 3-Phosphoglycerate | cytosol | 5.4.2.1, 5.4.2.11, 5.4.2.12 | 1382301_._3_._peg_._1169 or 1382301_._3_._peg_._1434 | -
Ethanol:NAD+ oxidoreductase | NAD + Ethanol ⇌ NADH + H+ + Acetaldehyde | cytosol | 1.1.1.1, 1.1.1.71 | (1382301_._3_._peg_._1326 or 1382301_._3_._peg_._1420 or 1382301_._3_._peg_._1653 or 1382301_._3_._peg_._2805 or 1382301_._3_._peg_._314 or 1382301_._3_._peg_._476) or (1382301_._3_._peg_._1326 or 1382301_._3_._peg_._1420 or 1382301_._3_._peg_._1653 or 1382301_._3_._peg_._2805 or 1382301_._3_._peg_._314 or 1382301_._3_._peg_._476) | -
alpha-D-Glucose 1-phosphate 1,6-phosphomutase | Glucose-1-phosphate ⇌ D-glucose-6-phosphate | cytosol | 5.4.2.2, 5.4.2.5 | 1382301_._3_._peg_._617 or (1382301_._3_._peg_._2993 or 1382301_._3_._peg_._936) | -
D-glucose 1-epimerase | D-Glucose ⇌ beta-D-Glucose | cytosol | 5.1.3.3 | 1382301_._3_._peg_._1857 or 1382301_._3_._peg_._2679 or 1382301_._3_._peg_._379 | -

Subsystem: Glycolysis / Gluconeogenesis